# Cardiolipin Biosynthesis CL(18:0/22:5(4Z,7Z,10Z,13Z,16Z)/20:5(5Z,8Z,11Z,14Z,17Z)/20:2(11Z,14Z)) (SMP0651320)

Organism: Rattus norvegicus
Category: Metabolite Pathway / Metabolic

## Summary
Cardiolipin (CL) is an important component of the inner mitochondrial membrane where it constitutes about 20% of the total lipid composition. It is essential for the optimal function of numerous enzymes that are involved in mitochondrial energy metabolism (Wikipedia). Cardiolipin biosynthesis occurs mainly in the mitochondria, but there also exists an alternative synthesis route for CDP-diacylglycerol that takes place in the endoplasmic reticulum. This second route may supplement this pathway. All membrane-localized enzymes are coloured dark green in the image. First, dihydroxyacetone phosphate (or glycerone phosphate) from glycolysis is used by the cytosolic enzyme glycerol-3-phosphate dehydrogenase [NAD(+)] to synthesize sn-glycerol 3-phosphate. Second, the mitochondrial outer membrane enzyme glycerol-3-phosphate acyltransferase esterifies an acyl-group to the sn-1 position of sn-glycerol 3-phosphate to form 1-acyl-sn-glycerol 3-phosphate (lysophosphatidic acid or LPA). Third, the enzyme 1-acyl-sn-glycerol-3-phosphate acyltransferase converts LPA into phosphatidic acid (PA or 1,2-diacyl-sn-glycerol 3-phosphate) by esterifying an acyl-group to the sn-2 position of the glycerol backbone. PA is then transferred to the inner mitochondrial membrane to continue cardiolipin synthesis. Fourth, magnesium-dependent phosphatidate cytidylyltransferase catalyzes the conversion of PA into CDP-diacylglycerol. Fifth, CDP-diacylglycerol--glycerol-3-phosphate 3-phosphatidyltransferase synthesizes phosphatidylglycerophosphate (PGP). Sixth, phosphatidylglycerophosphatase and protein-tyrosine phosphatase dephosphorylates PGP to form phosphatidylglycerol (PG). Last, cardiolipin synthase catalyzes the synthesis of cardiolipin by transferring a phosphatidyl group from a second CDP-diacylglycerol to PG. It requires a divalent metal cation cofactor.

## References
PMID 15057822, PMID 22673903, PMID 15489334, PMID 15632090